De Novo Triacylglycerol Biosynthesis TG(i-22:0/a-17:0/i-18:0) (SMP0042038, PW042942)

Organism: Homo sapiens
Category: Metabolic

Description
A triglyceride (TG, triacylglycerol, TAG, or triacylglyceride) is an ester derived from glycerol and three fatty acids. Triglycerides are the main constituents of body fat in humans and other animals, as well as vegetable fat. They are also present in the blood to enable the bidirectional transference of adipose fat and blood glucose from the liver, and are a major component of human skin oils. (Wikipedia) De novo biosynthesis of triglycerides is also known as the phosphatidic acid pathway, and it is mainly associated with the liver and adipose tissue. All membrane-localized enzymes are coloured dark green in the image. First, dihydroxyacetone phosphate (or glycerone phosphate) from glycolysis is used by the cytosolic enzyme glycerol-3-phosphate dehydrogenase [NAD(+)] to synthesize sn-glycerol 3-phosphate. Second, the mitochondrial outer membrane enzyme glycerol-3-phosphate acyltransferase esterifies an acyl-group to the sn-1 position of sn-glycerol 3-phosphate to form 1-acyl-sn-glycerol 3-phosphate (lysophosphatidic acid or LPA). The next three steps are localized to the endoplasmic reticulum membrane. The enzyme 1-acyl-sn-glycerol-3-phosphate acyltransferase converts LPA into phosphatidic acid (1,2-diacyl-sn-glycerol 3-phosphate) by esterifying an acyl-group to the sn-2 position of the glycerol backbone. Next, magnesium-dependent phosphatidate phosphatase catalyzes the conversion of phosphatidic acid into diacylglycerol. Last, the enzyme diacylglycerol O-acyltransferase synthesizes triacylglycerol from diacylglycerol and a fatty acyl-CoA.

Proteins
Glycerol-3-phosphate acyltransferase 1, mitochondrial (GPAM, Q9HCL2); Glycerol-3-phosphate dehydrogenase [NAD(+)], cytoplasmic (GPD1, P21695); 1-acyl-sn-glycerol-3-phosphate acyltransferase alpha (AGPAT1, Q99943); Diacylglycerol O-acyltransferase 1 (DGAT1, O75907); Phosphatidate phosphatase LPIN1 (LPIN1, Q14693)

Metabolites
Anteisoheptadecanoyl-CoA; Coenzyme A; DG(i-22:0/a-17:0/0:0); Dihydroxyacetone phosphate; Glycerol 3-phosphate; Hydrogen Ion; Isodocosanoyl-CoA; Isooctadecanoyl-CoA; LPA(i-22:0/0:0); NAD; NADH; PA(i-22:0/a-17:0); Phosphate; TG(i-22:0/a-17:0/i-18:0); Water

Reactions
1. NADH + Dihydroxyacetone phosphate + Hydrogen Ion => NAD + Glycerol 3-phosphate; enzyme: Glycerol-3-phosphate dehydrogenase [NAD(+)], cytoplasmic (GPD1)
2. Isodocosanoyl-CoA + Glycerol 3-phosphate => Coenzyme A + LPA(i-22:0/0:0); enzyme: Glycerol-3-phosphate acyltransferase 1, mitochondrial (GPAM)
3. Anteisoheptadecanoyl-CoA + LPA(i-22:0/0:0) => Coenzyme A + PA(i-22:0/a-17:0); enzyme: 1-acyl-sn-glycerol-3-phosphate acyltransferase alpha (AGPAT1)
4. Water + PA(i-22:0/a-17:0) => DG(i-22:0/a-17:0/0:0) + Phosphate; enzyme: Phosphatidate phosphatase LPIN1 (LPIN1)
5. DG(i-22:0/a-17:0/0:0) + Isooctadecanoyl-CoA => Coenzyme A + TG(i-22:0/a-17:0/i-18:0); enzyme: Diacylglycerol O-acyltransferase 1 (DGAT1)

Linked pathways
Glycolysis via Dihydroxyacetone phosphate

References
PMID 18238778, PMID 21873652, PMID 16214399, PMID 8944226, PMID 24549054, PMID 7772607, PMID 14702039, PMID 17974005